One subsystem of YL31 (AGStecher/OMM12-Resource), a genome-scale metabolic model of Flavonifractor plautii: 4 reactions and 1 gene.

1. 1,2-Ethanediol:NAD+ oxidoreductase, EC 1.1.1.77
   NAD + 1,2-Ethanediol ⇌ H+ + NADH + Glycolaldehyde  (cytosol)
   Genes: QQR05699_1

2. Propane-1,2-diol:NAD+ oxidoreductase, EC 1.1.1.77
   NAD + 1,2-Propanediol ⇌ H+ + NADH + L-Lactaldehyde  (cytosol)
   Genes: QQR05699_1

3. (S)-Propane-1,2-diol:NAD+ oxidoreductase, EC 1.1.1.77
   NAD + (2S)-propane-1,2-diol ⇌ H+ + NADH + L-Lactaldehyde  (cytosol)
   Genes: QQR05699_1

4. (R)-Propane-1,2-diol:NAD+ oxidoreductase, EC 1.1.1.77
   NAD + (R)-1,2-Propanediol ⇌ H+ + NADH + D-Lactaldehyde  (cytosol)
   Genes: QQR05699_1

Subsystem: ethylene glycol degradation